A KEGG organism pathway
Organism: Ureaplasma urealyticum (Prokaryotes > Bacteria > Mycoplasmatota > Ureaplasma)
Genes are placed on KEGG's reference pathway by orthology. The organism may not use every step.

Reactions:
- D-Mannose 6-phosphate <=> D-Mannose 1-phosphate (R01818, EC 5.4.2.8). Catalysed by phosphomannomutase: UUR10_0621.

Name of this pathway: Biosynthesis of nucleotide sugars - Ureaplasma urealyticum
KEGG pathway uue01250
Class: Pathway map
